One subsystem of SRR9220335.asm1 (Gibbons-Lab/2021_microbiome_course_data), a genome-scale metabolic model of an organism or community that the file does not name: 227 reactions and 256 genes (part 2 of 2).
The model file names no subsystems; reactions are grouped by the subsystem or pathway that their identifiers have in BiGG, VMH, KEGG or MetaCyc, so a group may be only a fragment of its pathway.

116. L leucine reversible transport via proton symport
   H+ [extracellular space] + L-Leucine [extracellular space] → H+ [cytosol] + L-Leucine [cytosol]
   Genes: k141_327_34

117. Lipoate transport via proton symport
   H+ [extracellular space] + Lipoate [extracellular space] → H+ [cytosol] + Lipoate [cytosol]
   Genes: k141_99_98

118. Laminoribiose transport via ABC-transporter
   ATP [cytosol] + H2O [cytosol] + Laminaribiose [extracellular space] → ADP [cytosol] + H+ [cytosol] + Laminaribiose [cytosol] + Phosphate [cytosol]
   Genes: (k141_185_49 and k141_209_5) or (k141_117_29 and k141_117_30 and k141_117_31)

119. Tripeptide transport
   ATP [cytosol] + H2O [cytosol] + Lysine-glutamine-glycine tripeptide [extracellular space] → ADP [cytosol] + H+ [cytosol] + Lysine-glutamine-glycine tripeptide [cytosol] + Phosphate [cytosol]
   Genes: k141_190_16

120. L lysine transport out via proton antiport reversible
   H+ [extracellular space] + L-Lysine [cytosol] → H+ [cytosol] + L-Lysine [extracellular space]
   Genes: k141_196_8 or k141_78_41

121. MALTHPabc
   ATP [cytosol] + H2O [cytosol] + Maltoheptaose [extracellular space] → ADP [cytosol] + H+ [cytosol] + Maltoheptaose [cytosol] + Phosphate [cytosol]
   Genes: k141_185_68 and k141_185_74

122. Maltohexaose transport via ABC system
   ATP [cytosol] + H2O [cytosol] + Maltohexaose [extracellular space] → ADP [cytosol] + H+ [cytosol] + Maltohexaose [cytosol] + Phosphate [cytosol]
   Genes: k141_117_30 and k141_117_31 and k141_185_74

123. Maltotriose transport via ABC system, EC 3.6.3
   ATP [cytosol] + H2O [cytosol] + Maltotriose [extracellular space] → ADP [cytosol] + H+ [cytosol] + Maltotriose [cytosol] + Phosphate [cytosol]
   Genes: (k141_117_29 and k141_117_31) or (k141_117_29 and k141_117_30 and k141_117_31) or (k141_117_30 and k141_117_31 and k141_185_74)

124. Maltose transport via ABC system, EC 3.6.3.19
   ATP [cytosol] + H2O [cytosol] + Maltose [extracellular space] → ADP [cytosol] + H+ [cytosol] + Maltose [cytosol] + Phosphate [cytosol]
   Genes: k141_117_31 or k141_185_68 or k141_185_74 or (k141_117_29 and k141_117_31) or (k141_117_30 and k141_117_31) or (k141_117_30 and k141_180_112) or (k141_185_68 and k141_185_74) or (k141_117_29 and k141_117_30 and k141_117_31) or (k141_117_31 and k141_180_111 and k141_180_113)

125. Maltose transport via PEP:Pyr PTS
   Maltose [extracellular space] + Phosphoenolpyruvate [cytosol] → Maltose 6'-phosphate [cytosol] + Pyruvate [cytosol]
   Genes: (k141_109_87 and k141_190_2) or (k141_109_88 and k141_147_18) or (k141_109_88 and k141_190_2 and k141_254_60)

126. L malate reversible transport via proton symport
   H+ [extracellular space] + L-Malate [extracellular space] → H+ [cytosol] + L-Malate [cytosol]
   Genes: k141_169_259 or k141_245_12 or k141_61_5

127. Namalate symporter
   L-Malate [extracellular space] + Sodium [extracellular space] → L-Malate [cytosol] + Sodium [cytosol]
   Genes: k141_169_259

128. Na+/malate symporter
   L-Malate [extracellular space] + Sodium [extracellular space] → L-Malate [periplasm] + Sodium [periplasm]
   Genes: k141_169_259

129. MAN1P transport inout via proton symport
   H+ [extracellular space] + D-Mannose 1-phosphate [extracellular space] ⇌ H+ [cytosol] + D-Mannose 1-phosphate [cytosol]

130. D-mannose transport via PEP:Pyr PTS
   D-Mannose [extracellular space] + Phosphoenolpyruvate [cytosol] → D-Mannose 6-phosphate [cytosol] + Pyruvate [cytosol]
   Genes: k141_258_55 or (k141_109_88 and k141_169_144) or (k141_109_88 and k141_169_145) or (k141_109_88 and k141_169_146) or (k141_109_88 and k141_238_45) or (k141_122_87 and k141_122_88) or (k141_169_144 and k141_258_53) or (k141_109_88 and k141_238_45 and k141_254_60) or (k141_122_87 and k141_122_88 and k141_258_119) or (k141_169_144 and k141_258_52 and k141_262_26) or (k141_169_144 and k141_258_53 and k141_262_27) or (k141_169_144 and k141_169_146 and k141_258_53 and k141_262_27)

131. Melibiose transport via ABC system (import)
   ATP [cytosol] + H2O [cytosol] + Melibiose [extracellular space] → ADP [cytosol] + H+ [cytosol] + Melibiose [cytosol] + Phosphate [cytosol]
   Genes: k141_117_29 and k141_117_30 and k141_117_31

132. D-methionine transport via ABC system
   ATP [cytosol] + H2O [cytosol] + D-Methionine [extracellular space] → ADP [cytosol] + H+ [cytosol] + D-Methionine [cytosol] + Phosphate [cytosol]
   Genes: (k141_234_6 and k141_234_7) or (k141_147_51 and k141_234_6 and k141_234_7) or (k141_169_51 and k141_169_52 and k141_244_33) or (k141_234_5 and k141_234_6 and k141_234_7)

133. L-Methionine S-oxide transport via ABC system
   ATP [cytosol] + H2O [cytosol] + L-Methionine Sulfoxide [extracellular space] → ADP [cytosol] + H+ [cytosol] + L-Methionine Sulfoxide [cytosol] + Phosphate [cytosol]
   Genes: k141_234_6 or (k141_234_5 and k141_234_6)

134. L-Methionine R-oxide transport via ABC system
   ATP [cytosol] + H2O [cytosol] + L-methionine-R-sulfoxide [extracellular space] → ADP [cytosol] + H+ [cytosol] + L-methionine-R-sulfoxide [cytosol] + Phosphate [cytosol]
   Genes: k141_234_6 or (k141_234_5 and k141_234_6)

135. L methionine R oxide transport via ABC system
   ATP [cytosol] + H2O [cytosol] + L methionine R oxide [extracellular space] → ADP [cytosol] + H+ [cytosol] + L methionine R oxide [cytosol] + Phosphate [cytosol]
   Genes: (k141_169_51 and k141_169_52 and k141_244_33) or (k141_234_5 and k141_234_6 and k141_234_7)

136. L methionine S oxide transport via ABC system
   ATP [cytosol] + H2O [cytosol] + L Methionine S oxide [extracellular space] → ADP [cytosol] + H+ [cytosol] + L Methionine S oxide [cytosol] + Phosphate [cytosol]
   Genes: (k141_169_51 and k141_169_52 and k141_244_33) or (k141_234_5 and k141_234_6 and k141_234_7)

137. L-methionine transport via ABC system
   ATP [cytosol] + H2O [cytosol] + L-Methionine [extracellular space] → ADP [cytosol] + H+ [cytosol] + L-Methionine [cytosol] + Phosphate [cytosol]
   Genes: k141_130_49 or k141_169_51 or k141_169_52 or k141_234_6 or k141_315_38 or (k141_234_5 and k141_234_6) or (k141_234_6 and k141_234_7) or (k141_147_51 and k141_234_6 and k141_234_7) or (k141_169_51 and k141_169_52 and k141_244_33) or (k141_234_5 and k141_234_6 and k141_234_7)

138. Mannitol transport via PEP:Pyr PTS
   D-Mannitol [extracellular space] + Phosphoenolpyruvate [cytosol] → D-Mannitol 1-phosphate [cytosol] + Pyruvate [cytosol]
   Genes: (k141_104_67 and k141_109_88) or (k141_104_67 and k141_238_43) or (k141_104_132 and k141_104_67 and k141_109_88 and k141_238_43)

139. Methanesulfonate transport via ABC system
   ATP [cytosol] + H2O [cytosol] + Methanesulfonate [extracellular space] → ADP [cytosol] + H+ [cytosol] + Methanesulfonate [cytosol] + Phosphate [cytosol]
   Genes: k141_130_64 and k141_327_4

140. NADH: quinone oxidoreductas, NQR-type
   4 H+ [cytosol] + Sodium [cytosol] + NADH [cytosol] + Ubiquinone-8 [cytosol] → 3 H+ [periplasm] + Sodium [periplasm] + NAD+ [cytosol] + Ubiquinol-8 [cytosol]
   Genes: k141_190_13

141. Sodium proton antiporter (H:NA is 2)
   2 H+ [extracellular space] + Sodium [cytosol] → 2 H+ [cytosol] + Sodium [extracellular space]
   Genes: k141_180_14 or k141_244_1 or (k141_180_14 and k141_306_6)

142. Nitrate transport in via proton symport
   H+ [extracellular space] + Nitrate [extracellular space] → H+ [cytosol] + Nitrate [cytosol]
   Genes: k141_109_18 or k141_164_42

143. Octadecanoate transport via proton symport
   H+ [periplasm] + Octadecanoate (n-C18:0) [periplasm] → H+ [cytosol] + Octadecanoate (n-C18:0) [cytosol]
   Genes: k141_244_73

144. Octadecenoate transport via proton symport
   H+ [periplasm] + Octadecenoate (n-C18:1) [periplasm] → H+ [cytosol] + Octadecenoate (n-C18:1) [cytosol]
   Genes: k141_244_73

145. L phenylalanine reversible transport via proton symport
   H+ [extracellular space] + L-Phenylalanine [extracellular space] → H+ [cytosol] + L-Phenylalanine [cytosol]
   Genes: k141_61_78 or k141_99_227

146. Phosphate transport via ABC system, EC 3.6.3.27
   ATP [cytosol] + H2O [cytosol] + Phosphate [extracellular space] → ADP [cytosol] + H+ [cytosol] + 2 Phosphate [cytosol]
   Genes: k141_180_87 or k141_303_24 or k141_303_25 or k141_303_26 or k141_324_77 or (k141_180_87 and k141_303_26) or (k141_303_24 and k141_303_26) or (k141_303_25 and k141_303_26) or (k141_303_26 and k141_315_39) or (k141_180_87 and k141_303_24 and k141_303_26) or (k141_303_24 and k141_303_25 and k141_303_26)

147. Diphosphate transport in via ABC system
   ATP [cytosol] + H2O [cytosol] + Diphosphate [extracellular space] → ADP [cytosol] + H+ [cytosol] + Phosphate [cytosol] + Diphosphate [cytosol]
   Genes: k141_180_87 and k141_303_26

148. Diphosphate transporter,
   H+ [extracellular space] + Diphosphate [extracellular space] → H+ [cytosol] + Diphosphate [cytosol]
   Genes: k141_324_77

149. Tripeptide Opp3 transport
   ATP [cytosol] + H2O [cytosol] + Proline-histidine-glutamine tripeptide [extracellular space] → ADP [cytosol] + H+ [cytosol] + Phosphate [cytosol] + Proline-histidine-glutamine tripeptide [cytosol]
   Genes: k141_209_5 and k141_209_6 and k141_209_7 and k141_209_8 and k141_315_58

150. L-proline transport via ABC system
   ATP [cytosol] + H2O [cytosol] + L-Proline [extracellular space] → ADP [cytosol] + H+ [cytosol] + Phosphate [cytosol] + L-Proline [cytosol]
   Genes: k141_130_49 or k141_143_10 or k141_169_51 or k141_169_52 or k141_315_38 or k141_73_7 or (k141_143_10 and k141_143_11) or (k141_67_6 and k141_67_7)

151. Putrescine transport via ABC system, EC 3.6.3.31
   ATP [cytosol] + H2O [cytosol] + Putrescine [extracellular space] → ADP [cytosol] + H+ [cytosol] + Phosphate [cytosol] + Putrescine [cytosol]
   Genes: k141_254_33 or k141_315_86 or k141_328_33 or (k141_254_33 and k141_254_35 and k141_254_36) or (k141_254_33 and k141_254_34 and k141_254_35 and k141_315_85) or (k141_254_33 and k141_254_35 and k141_254_36 and k141_315_87) or (k141_254_36 and k141_315_86 and k141_315_87 and k141_315_88)

152. Agmatine/putrescine antiporter (periplasm)
   Agmatine [periplasm] + Putrescine [cytosol] ⇌ Agmatine [cytosol] + Putrescine [periplasm]
   Genes: k141_116_184

153. Riboflavin transport in via proton symport
   H+ [extracellular space] + Riboflavin C17H20N4O6 [extracellular space] → H+ [cytosol] + Riboflavin C17H20N4O6 [cytosol]
   Genes: k141_78_33

154. L-rhamnose transport (ATP-dependent)
   ATP [cytosol] + H2O [cytosol] + L-Rhamnose [extracellular space] → ADP [cytosol] + H+ [cytosol] + Phosphate [cytosol] + L-Rhamnose [cytosol]
   Genes: k141_104_6 and k141_104_7 and k141_209_7

155. Salicin transport via PEP:Pyr PTS
   Phosphoenolpyruvate [cytosol] + Salicin [extracellular space] → Pyruvate [cytosol] + Salicin 6-phosphate [cytosol]
   Genes: k141_109_88 or (k141_109_88 and k141_25_6)

156. SALCt
   Salicylate [extracellular space] ⇌ Salicylate [cytosol]

157. Tripeptide transport
   ATP [cytosol] + H2O [cytosol] + Serine-glutamine-glycine tripeptide [extracellular space] → ADP [cytosol] + H+ [cytosol] + Phosphate [cytosol] + Serine-glutamine-glycine tripeptide [cytosol]
   Genes: k141_190_16 or (k141_209_5 and k141_209_6 and k141_209_7 and k141_209_8 and k141_315_58)

158. L-serine transport via ABC system (periplasm)
   ATP [cytosol] + H2O [cytosol] + L-Serine [periplasm] → ADP [cytosol] + H+ [cytosol] + Phosphate [cytosol] + L-Serine [cytosol]
   Genes: k141_180_116 and k141_180_117 and k141_180_118 and k141_257_23

159. L serine reversible transport via proton symport
   H+ [extracellular space] + L-Serine [extracellular space] → H+ [cytosol] + L-Serine [cytosol]
   Genes: k141_196_38 or k141_238_56 or k141_292_69 or k141_61_78

160. SKMt2
   H+ [extracellular space] + Shikimate [extracellular space] → H+ [cytosol] + Shikimate [cytosol]
   Genes: k141_245_17

161. Siderophore Mediated Iron Acquisition: Staphyloferrin B transport via ABC
   ATP [cytosol] + H2O [cytosol] + Iron bound extracellular staphyloferrin A [extracellular space] → ADP [cytosol] + Fe2+ [cytosol] + H+ [cytosol] + Phosphate [cytosol] + Staphyloferrin A [cytosol]
   Genes: k141_116_171 and k141_154_11 and k141_154_12 and k141_154_13

162. Siderophore Mediated Iron Acquisition: Staphyloferrin A export
   ATP [cytosol] + H2O [cytosol] + Staphyloferrin A [cytosol] → ADP [cytosol] + H+ [cytosol] + Phosphate [cytosol] + Staphyloferrin A [extracellular space]
   Genes: k141_116_169 and k141_116_170 and k141_116_171

163. Sulfate transport in via proton symport
   H+ [extracellular space] + Sulfate [extracellular space] → H+ [cytosol] + Sulfate [cytosol]
   Genes: k141_164_23

164. Spermidine transport via ABC system, EC 3.6.3.31
   ATP [cytosol] + H2O [cytosol] + Spermidine [extracellular space] → ADP [cytosol] + H+ [cytosol] + Phosphate [cytosol] + Spermidine [cytosol]
   Genes: k141_254_33 or k141_254_35 or (k141_254_33 and k141_254_35 and k141_254_36) or (k141_254_33 and k141_254_34 and k141_254_35 and k141_315_85) or (k141_254_33 and k141_254_35 and k141_254_36 and k141_315_87) or (k141_254_36 and k141_315_86 and k141_315_87 and k141_315_88)

165. Sucrose ABC transporter (periplasm)
   ATP [cytosol] + H2O [cytosol] + Sucrose [periplasm] → ADP [cytosol] + H+ [cytosol] + Phosphate [cytosol] + Sucrose [cytosol]
   Genes: k141_117_30 and k141_185_74

166. Sucrose transport via PEP:Pyr PTS
   Phosphoenolpyruvate [cytosol] + Sucrose [extracellular space] → Pyruvate [cytosol] + Sucrose 6-phosphate [cytosol]
   Genes: k141_109_88 or k141_61_110 or (k141_109_76 and k141_109_88) or (k141_109_88 and k141_25_6)

167. Sulfoacetate transport via ABC system
   ATP [cytosol] + H2O [cytosol] + Sulfoacetate [extracellular space] → ADP [cytosol] + H+ [cytosol] + Phosphate [cytosol] + Sulfoacetate [cytosol]
   Genes: k141_130_64 and k141_327_4

168. Sulfate transport via ABC system, EC 3.6.3.25
   ATP [cytosol] + H2O [cytosol] + Sulfate [extracellular space] → ADP [cytosol] + H+ [cytosol] + Phosphate [cytosol] + Sulfate [cytosol]
   Genes: k141_109_83 or (k141_109_82 and k141_116_4) or (k141_109_82 and k141_99_184) or (k141_116_4 and k141_116_5) or (k141_116_5 and k141_99_184) or (k141_109_81 and k141_109_82 and k141_109_83 and k141_122_49)

169. Sulfur diffusion
   Sulfur [extracellular space] ⇌ Sulfur [cytosol]
   Genes: none (spontaneous)

170. Tartrate/succinate antiporter
   Succinate [cytosol] + L-tartrate [extracellular space] ⇌ Succinate [extracellular space] + L-tartrate [cytosol]
   Genes: k141_301_22

171. Taurine transport via ABC system, EC 3.6.3.36
   ATP [cytosol] + H2O [cytosol] + Taurine [extracellular space] → ADP [cytosol] + H+ [cytosol] + Phosphate [cytosol] + Taurine [cytosol]
   Genes: k141_327_3 or k141_327_4 or k141_327_5 or (k141_130_64 and k141_327_4) or (k141_130_62 and k141_130_64 and k141_130_65)

172. Thymidine transport in via proton symport
   H+ [extracellular space] + Thymidine [extracellular space] → H+ [cytosol] + Thymidine [cytosol]
   Genes: k141_238_48 or k141_238_51 or k141_51_29

173. Thiamine transport via ABC system
   ATP [cytosol] + H2O [cytosol] + Thiamin [extracellular space] → ADP [cytosol] + H+ [cytosol] + Phosphate [cytosol] + Thiamin [cytosol]
   Genes: k141_315_49

174. L threonine reversible transport via proton symport
   H+ [extracellular space] + L-Threonine [extracellular space] → H+ [cytosol] + L-Threonine [cytosol]
   Genes: k141_61_78

175. Trehalose  transport via ABC system
   ATP [cytosol] + H2O [cytosol] + Trehalose [extracellular space] → ADP [cytosol] + H+ [cytosol] + Phosphate [cytosol] + Trehalose [cytosol]
   Genes: (k141_117_29 and k141_117_31) or (k141_185_68 and k141_185_74)

176. Trehalose transport via PEP:Pyr PTS, EC 2.7.1.69
   Phosphoenolpyruvate [cytosol] + Trehalose [extracellular space] → Pyruvate [cytosol] + Alpha,alpha'-Trehalose 6-phosphate [cytosol]
   Genes: (k141_109_88 and k141_25_6) or (k141_109_88 and k141_61_110) or (k141_190_2 and k141_254_60)

177. L tryptophan reversible transport via proton symport
   H+ [extracellular space] + L-Tryptophan [extracellular space] → H+ [cytosol] + L-Tryptophan [cytosol]
   Genes: k141_61_78 or k141_99_227

178. Thiosulfate permease
   H+ [extracellular space] + Thiosulfate [extracellular space] → H+ [cytosol] + Thiosulfate [cytosol]
   Genes: k141_85_4

179. Thiosulfate transport via ABC system, EC 3.6.3.25
   ATP [cytosol] + H2O [cytosol] + Thiosulfate [extracellular space] → ADP [cytosol] + H+ [cytosol] + Phosphate [cytosol] + Thiosulfate [cytosol]
   Genes: (k141_109_82 and k141_116_4) or (k141_109_82 and k141_99_184) or (k141_116_4 and k141_116_5) or (k141_116_5 and k141_99_184) or (k141_109_81 and k141_109_82 and k141_109_83 and k141_122_49)

180. Tetradecanoate transport via proton symport
   H+ [periplasm] + Tetradecanoate (n-C14:0) [periplasm] → H+ [cytosol] + Tetradecanoate (n-C14:0) [cytosol]
   Genes: k141_244_74

181. Tetracyline/H+ Antiport
   H+ [extracellular space] + Tetracycline [cytosol] → H+ [cytosol] + Tetracycline [extracellular space]
   Genes: k141_254_109

182. L tyrosine reversible transport via proton symport
   H+ [extracellular space] + L-Tyrosine [extracellular space] → H+ [cytosol] + L-Tyrosine [cytosol]
   Genes: k141_61_78 or k141_99_227

183. Urate permease
   H+ [extracellular space] + Urate [extracellular space] → H+ [cytosol] + Urate [cytosol]
   Genes: k141_78_74

184. Uracil transport in via proton symport
   H+ [extracellular space] + Uracil [extracellular space] → H+ [cytosol] + Uracil [cytosol]
   Genes: k141_109_13 or k141_116_47 or k141_254_147 or k141_73_21 or k141_78_74

185. L-valine transport via ABC system
   ATP [cytosol] + H2O [cytosol] + L-Valine [extracellular space] → ADP [cytosol] + H+ [cytosol] + Phosphate [cytosol] + L-Valine [cytosol]
   Genes: k141_130_49 or k141_169_51 or k141_169_52 or k141_315_38 or (k141_180_116 and k141_180_117 and k141_180_118 and k141_180_119)

186. L valine reversible transport via proton symport
   H+ [extracellular space] + L-Valine [extracellular space] → H+ [cytosol] + L-Valine [cytosol]
   Genes: k141_327_34

187. Xanthine transport in via proton symport
   H+ [extracellular space] + Xanthine [extracellular space] → H+ [cytosol] + Xanthine [cytosol]
   Genes: k141_104_123 or k141_78_74 or k141_78_79

188. Xylotriose ABC transport
   ATP [cytosol] + H2O [cytosol] + Xylotriose [extracellular space] → ADP [cytosol] + H+ [cytosol] + Phosphate [cytosol] + Xylotriose [cytosol]
   Genes: k141_185_49

189. Oligo-xylan ABC transport
   ATP [cytosol] + H2O [cytosol] + Xylan (4 backbone units, 1 glcur side chain) [extracellular space] → ADP [cytosol] + H+ [cytosol] + Phosphate [cytosol] + Xylan (4 backbone units, 1 glcur side chain) [cytosol]
   Genes: k141_185_49 or (k141_104_6 and k141_185_50 and k141_209_7 and k141_209_8 and k141_238_33)

190. Xylobiose ABC transport
   ATP [cytosol] + H2O [cytosol] + Xylobiose [extracellular space] → ADP [cytosol] + H+ [cytosol] + Phosphate [cytosol] + Xylobiose [cytosol]
   Genes: k141_185_49

191. D-xylose transport via ABC system
   ATP [cytosol] + H2O [cytosol] + D-Xylose [extracellular space] → ADP [cytosol] + H+ [cytosol] + Phosphate [cytosol] + D-Xylose [cytosol]
   Genes: k141_185_49 or (k141_215_22 and k141_232_7) or (k141_104_6 and k141_185_50 and k141_209_7 and k141_209_8 and k141_238_33)

192. D-xylose transport in via proton symport
   H+ [extracellular space] + D-Xylose [extracellular space] → H+ [cytosol] + D-Xylose [cytosol]
   Genes: k141_292_26 or k141_78_17

193. Facilitated diffusion
   Folate [extracellular space] → Folate [cytosol]
   Genes: k141_78_33

194. Acetoin transport via ABC system
   R Acetoin [extracellular space] + ATP [cytosol] + H2O [cytosol] → R Acetoin [cytosol] + ADP [cytosol] + H+ [cytosol] + Phosphate [cytosol]
   Genes: k141_254_42 or (k141_254_42 and k141_315_22)

195. Acetoin efflux  via ABC system
   R Acetoin [cytosol] + ATP [cytosol] + H2O [cytosol] → R Acetoin [extracellular space] + ADP [cytosol] + H+ [cytosol] + Phosphate [cytosol]
   Genes: k141_254_42 and k141_315_22

196. Arginineornithine antiporter
   L-Arginine [extracellular space] + L Ornithine [cytosol] ⇌ L-Arginine [cytosol] + L Ornithine [extracellular space]
   Genes: k141_204_15

197. Ornithine transport in via proton symport
   H+ [extracellular space] + L Ornithine [extracellular space] → H+ [cytosol] + L Ornithine [cytosol]
   Genes: k141_204_15

198. Cadminum transport out via antiport
   Cadmium [cytosol] + H+ [extracellular space] + Potassium [extracellular space] → Cadmium [extracellular space] + H+ [cytosol] + Potassium [cytosol]
   Genes: k141_116_17

199. Potassium transport via uniport (facilitated diffusion)
   Potassium [extracellular space] ⇌ Potassium [cytosol]
   Genes: k141_209_12

200. NAKtr
   Potassium [cytosol] + Sodium [extracellular space] → Potassium [extracellular space] + Sodium [cytosol]
   Genes: k141_66_15

201. Potassium ABC transporter, EC 3.6.3.10, 3.6.3.12
   ATP [cytosol] + H2O [cytosol] + Potassium [extracellular space] → ADP [cytosol] + H+ [cytosol] + Potassium [cytosol] + Phosphate [cytosol]
   Genes: k141_116_80 or k141_116_81 or (k141_116_80 and k141_116_81) or (k141_116_80 and k141_116_81 and k141_116_82)

202. Ammonium transport out via K+ antiport
   Potassium [cytosol] + Ammonium [extracellular space] → Potassium [extracellular space] + Ammonium [cytosol]
   Genes: k141_66_41

203. Zinc transport out via antiport
   H+ [extracellular space] + Potassium [extracellular space] + Zinc [cytosol] → H+ [cytosol] + Potassium [cytosol] + Zinc [extracellular space]
   Genes: k141_116_17

204. Zinc transport via ABC system, EC 3.6.3.5
   ATP [cytosol] + H2O [cytosol] + Zinc [extracellular space] → ADP [cytosol] + H+ [cytosol] + Phosphate [cytosol] + Zinc [cytosol]
   Genes: k141_169_104 or k141_180_131 or k141_59_7 or (k141_169_103 and k141_169_104) or (k141_169_104 and k141_169_3) or (k141_169_104 and k141_59_5) or (k141_169_104 and k141_169_105 and k141_59_5) or (k141_180_138 and k141_180_139 and k141_180_140 and k141_180_141 and k141_243_57)

205. Choline transport via ABC system
   ATP [cytosol] + Choline [extracellular space] + H2O [cytosol] → ADP [cytosol] + Choline [cytosol] + H+ [cytosol] + Phosphate [cytosol]
   Genes: k141_143_10 or (k141_143_10 and k141_143_11) or (k141_143_10 and k141_143_8) or (k141_143_10 and k141_143_8 and k141_67_7)

206. T00114b
   ATP [cytosol] + Choline [cytosol] + H2O [cytosol] → ADP [cytosol] + Choline [extracellular space] + H+ [cytosol] + Phosphate [cytosol]
   Genes: k141_143_10

207. Cobalt (Co+2) transport via diffusion (extracellular to cytoplasm)
   Co2+ [cytosol] ⇌ Co2+ [extracellular space]
   Genes: k141_122_46 or k141_196_18

208. Cobalt transport via ABC system
   ATP [cytosol] + Co2+ [extracellular space] + H2O [cytosol] → ADP [cytosol] + Co2+ [cytosol] + H+ [cytosol] + Phosphate [cytosol]
   Genes: k141_238_2 or k141_315_49 or (k141_78_33 and k141_99_242) or (k141_180_138 and k141_180_139 and k141_180_140 and k141_180_141 and k141_243_57)

209. Copper transport via ABC system, EC 3.6.3.4
   ATP [cytosol] + Copper [extracellular space] + H2O [cytosol] → ADP [cytosol] + Copper [cytosol] + H+ [cytosol] + Phosphate [cytosol]
   Genes: k141_66_9

210. Copper export via ATPase, EC 3.6.3.4
   ATP [cytosol] + Copper [cytosol] + H2O [cytosol] → ADP [cytosol] + Copper [extracellular space] + H+ [cytosol] + Phosphate [cytosol]
   Genes: k141_66_9

211. LACLt2
   L-Lactate [extracellular space] ⇌ L-Lactate [cytosol]
   Genes: k141_104_74

212. L LACt3
   H+ [extracellular space] + L-Lactate [cytosol] → H+ [cytosol] + L-Lactate [extracellular space]
   Genes: k141_227_19

213. Malate HNa lactate antiporter
   2 H+ [extracellular space] + L-Lactate [cytosol] + L-Malate [extracellular space] + Sodium [cytosol] → 2 H+ [cytosol] + L-Lactate [extracellular space] + L-Malate [cytosol] + Sodium [extracellular space]
   Genes: k141_306_6

214. Magnesium transport via ABC system, EC 3.6.3.2
   ATP [cytosol] + H2O [cytosol] + Magnesium [extracellular space] → ADP [cytosol] + H+ [cytosol] + Magnesium [cytosol] + Phosphate [cytosol]
   Genes: k141_61_112

215. Magnesium transport in/out via permease (no H+)
   Magnesium [cytosol] ⇌ Magnesium [extracellular space]
   Genes: k141_122_46 or k141_153_29 or k141_196_18

216. Manganese transport via ABC system, EC 3.6.3.35
   ATP [cytosol] + H2O [cytosol] + Manganese [extracellular space] → ADP [cytosol] + H+ [cytosol] + Manganese [cytosol] + Phosphate [cytosol]
   Genes: k141_117_5 or k141_169_104 or (k141_59_6 and k141_59_7) or (k141_116_9 and k141_59_5 and k141_59_8) or (k141_169_104 and k141_59_6 and k141_59_8)

217. T0034b, EC 3.6.3.35
   ATP [cytosol] + H2O [cytosol] + Manganese [cytosol] → ADP [cytosol] + H+ [cytosol] + Manganese [extracellular space] + Phosphate [cytosol]
   Genes: k141_169_103

218. Manganese transport in via proton symport
   H+ [extracellular space] + Manganese [extracellular space] → H+ [cytosol] + Manganese [cytosol]
   Genes: k141_51_27

219. Mn2t
   2 H+ [extracellular space] + Manganese [cytosol] → 2 H+ [cytosol] + Manganese [extracellular space]
   Genes: k141_51_27

220. Molybdate transport via ABC system, EC 3.6.3.29
   ATP [cytosol] + H2O [cytosol] + Molybdate [extracellular space] → ADP [cytosol] + H+ [cytosol] + Molybdate [cytosol] + Phosphate [cytosol]
   Genes: k141_116_4 or k141_116_5 or (k141_109_82 and k141_116_4) or (k141_109_82 and k141_99_184) or (k141_116_4 and k141_116_5) or (k141_116_5 and k141_116_6) or (k141_116_5 and k141_169_251) or (k141_116_5 and k141_99_184) or (k141_116_4 and k141_116_5 and k141_116_6)

221. T06232b, EC 3.6.3.29
   ATP [cytosol] + H2O [cytosol] + Molybdate [cytosol] → ADP [cytosol] + H+ [cytosol] + Molybdate [extracellular space] + Phosphate [cytosol]
   Genes: k141_116_5 and k141_169_251

222. Nickel transport via ABC system, EC 3.6.3.24
   ATP [cytosol] + H2O [cytosol] + Nickel [extracellular space] → ADP [cytosol] + H+ [cytosol] + Nickel [cytosol] + Phosphate [cytosol]
   Genes: k141_234_7 or (k141_180_140 and k141_185_50 and k141_238_33) or (k141_180_138 and k141_180_140 and k141_180_141 and k141_315_60) or (k141_180_138 and k141_180_139 and k141_180_140 and k141_180_141 and k141_243_57)

223. Nickel transport in/out via permease(noH+)
   Nickel [cytosol] ⇌ Nickel [extracellular space]
   Genes: k141_196_18

224. Nitrite transport in via proton symport, reversible
   H+ [extracellular space] + Nitrite [extracellular space] → H+ [cytosol] + Nitrite [cytosol]
   Genes: k141_109_18 or k141_164_42 or k141_180_31

225. Nitrite transport out via proton antiport
   H+ [extracellular space] + Nitrite [cytosol] → H+ [cytosol] + Nitrite [extracellular space]
   Genes: k141_180_31

226. D-ribose transport via ABC system, EC 3.6.3.17
   ATP [cytosol] + H2O [cytosol] + D-Ribose [extracellular space] → ADP [cytosol] + H+ [cytosol] + Phosphate [cytosol] + D-Ribose [cytosol]
   Genes: k141_185_68 or (k141_185_68 and k141_185_74) or (k141_232_6 and k141_232_7) or (k141_104_33 and k141_215_22 and k141_257_21) or (k141_117_31 and k141_180_111 and k141_180_113) or (k141_232_5 and k141_232_6 and k141_232_7) or (k141_232_5 and k141_232_6 and k141_232_7 and k141_232_8)

227. D ribose transport out via ABC system
   ATP [cytosol] + H2O [cytosol] + D-Ribose [cytosol] → ADP [cytosol] + H+ [cytosol] + Phosphate [cytosol] + D-Ribose [extracellular space]
   Genes: k141_232_5 and k141_232_6 and k141_232_7 and k141_232_8

Subsystem: Transport